Aminobenzoate degradation in Klebsiella oxytoca
Subsystem of 571.376 (emmamglass/ProbioticsAndWomensHealth), a genome-scale metabolic model of Klebsiella oxytoca. It holds 11 reactions and 24 genes.
The model file names no subsystems; reactions are grouped by the subsystem or pathway that their identifiers have in BiGG, VMH, KEGG or MetaCyc, so a group may be only a fragment of its pathway.
Gene identifiers with a prefix, such as mvq:MYVA_1393, appear to be sequence matches in KEGG and can belong to other species.

reaction | equation | compartment | EC | gene rule | PMID
rxn03869_c: Acylamide aminohydrolase | Benzamide + H2O -> NH3 + Benzoate | cytosol | 3.5.1.4 | mvq:MYVA_1393 or lxl:KDY119_03100 or kom:HR38_08570 or lagg:B0E33_10030 or kok:KONIH1_07665 | -
rxn03870_c: Nitrile aminohydrolase | Cyanobenzene + 2 H2O <-> NH3 + Benzoate | cytosol | 3.5.5.1 | swi:Swit_2469 | -
rxn00921_c: 4-Hydroxybenzoate Carboxy-Lyase (Phenol-Forming) | 4-Hydroxybenzoate + H+ -> Phenol + CO2 | cytosol | 4.1.1.61 | kox:KOX_01000 or kox:KOX_02355 or klw:DA718_05995 or kox:KOX_01005 or rbd:ALSL_0888 or koe:A225_4211 | -
rxn02809_c: anthranilyl-CoA,NADH:oxygen oxidoreductase (de-aromatizing) | Anthranilyl-CoA + 2 NADPH + O2 + 2 H+ -> 2-Amino-5-oxo-cyclohex-1-enecarboxy-CoA + H2O + 2 NADP | cytosol | 1.14.13.40 | mid:MIP_00169 or serw:FY030_15410 or mrm:A7982_12512 | -
rxn02808_c: anthranilyl-CoA,NADH:oxygen oxidoreductase (de-aromatizing) | 2 NADH + O2 + 2 H+ + Anthranilyl-CoA -> 2-Amino-5-oxo-cyclohex-1-enecarboxy-CoA + H2O + 2 NAD | cytosol | 1.14.13.40 | mid:MIP_00169 or serw:FY030_15410 or mrm:A7982_12512 | -
rxn07479_c: (S)-2-Hydroxy-2-Phenylacetate:Acceptor 2-Oxidoreductase | (S)-Mandelate + FMN <-> Benzoylformate + FMNH2 | cytosol | 1.1.99.31 | bhm:D558_0941 | -
rxn01294_c: Benzoylformate Carboxy-Lyase (Benzaldehyde-Forming) | Benzoylformate + H+ -> CO2 + Benzaldehyde | cytosol | 4.1.1.7 | - | -
rxn01034_c: Benzoyl phosphate phosphohydrolase | Benzoyl phosphate + H2O -> Phosphate + H+ + Benzoate | cytosol | 3.6.1.7 | pecq:AD017_30410 or kox:KOX_16295 | -
rxn07541_c: rxn07541 | o-Nitrobenzoate + 2 NADPH + 2 H+ <-> o-Hydroxylaminobenzoate + H2O + 2 NADP | cytosol | 1.7.1.- | ag:BAF56676 | -
rxn03969_c: vanillin:NAD oxidoreductase | Vanillin + H2O + NAD <-> NADH + 2 H+ + Vanillate | cytosol | 1.2.1.67 | pstg:E8M01_18255 or phr:C6569_00880 | -
rxn03586_c: vanillate:oxygen oxidoreductase (demethylating) | Vanillate + NADH + O2 + H+ -> Formaldehyde + Protocatechuate + H2O + NAD | cytosol | 1.14.13.82 | bpsl:WS57_17315 or kll:BJF97_10995 or mmt:Metme_3553 | -